C_difficile_630 (cumbof/muODE): CMP-legionaminate biosynthesis I
Organism: an organism or community that the file does not name
3 reactions and 2 genes.

1. L-glutamine:D-fructose-6-phosphate isomerase (deaminating), EC 2.6.1.16
   L-Glutamine + D-fructose-6-phosphate <-> L-Glutamate + D-Glucosamine phosphate  (cytosol)
   Genes: NC_009089_1_130

2. L-glutamine:D-fructose-6-phosphate isomerase (deaminating), EC 2.6.1.16
   L-Glutamine + 6-O-phosphonato-beta-D-fructofuranose <-> L-Glutamate + D-Glucosamine phosphate  (cytosol)
   Genes: NC_009089_1_130

3. D-Glucosamine 1-phosphate 1,6-phosphomutase, EC 5.4.2.10
   D-Glucosamine1-phosphate <-> D-Glucosamine phosphate  (cytosol)
   Genes: NC_009089_1_129